Cardiolipin Biosynthesis CL(14:0/16:0/17:0/18:0) (PW201417)

Organism: Homo sapiens
Category: Metabolic

Description:
Cardiolipin (CL) is an important component of the inner mitochondrial membrane where it constitutes about 20% of the total lipid composition. It is essential for the optimal function of numerous enzymes that are involved in mitochondrial energy metabolism (Wikipedia). Cardiolipin biosynthesis occurs mainly in the mitochondria, but there also exists an alternative synthesis route for CDP-diacylglycerol that takes place in the endoplasmic reticulum. This second route may supplement this pathway. All membrane-localized enzymes are coloured dark green in the image. First, dihydroxyacetone phosphate (or glycerone phosphate) from glycolysis is used by the cytosolic enzyme glycerol-3-phosphate dehydrogenase [NAD(+)] to synthesize sn-glycerol 3-phosphate. Second, the mitochondrial outer membrane enzyme glycerol-3-phosphate acyltransferase esterifies an acyl-group to the sn-1 position of sn-glycerol 3-phosphate to form 1-acyl-sn-glycerol 3-phosphate (lysophosphatidic acid or LPA). Third, the enzyme 1-acyl-sn-glycerol-3-phosphate acyltransferase converts LPA into phosphatidic acid (PA or 1,2-diacyl-sn-glycerol 3-phosphate) by esterifying an acyl-group to the sn-2 position of the glycerol backbone. PA is then transferred to the inner mitochondrial membrane to continue cardiolipin synthesis. Fourth, magnesium-dependent phosphatidate cytidylyltransferase catalyzes the conversion of PA into CDP-diacylglycerol. Fifth, CDP-diacylglycerol--glycerol-3-phosphate 3-phosphatidyltransferase synthesizes phosphatidylglycerophosphate (PGP). Sixth, phosphatidylglycerophosphatase and protein-tyrosine phosphatase dephosphorylates PGP to form phosphatidylglycerol (PG). Last, cardiolipin synthase catalyzes the synthesis of cardiolipin by transferring a phosphatidyl group from a second CDP-diacylglycerol to PG. It requires a divalent metal cation cofactor.

References:
PMID 16678169, PMID 21173190, PMID 22409430, PMID 18238778, PMID 16460752